YL58 (AGStecher/OMM12-Resource): L-isoleucine biosynthesis V
Organism: Blautia producta
7 reactions and 5 genes.

1. Acetate:CoA ligase (AMP-forming) (rxn00175_c0), EC 6.2.1.1
   ATP + CoA + Acetate -> PPi + H+ + AMP + Acetyl-CoA  (cytosol)

2. ATP:acetate adenylyltransferase (rxn00226_c0), EC 6.2.1.1
   ATP + Acetate -> PPi + Acetyl adenylate  (cytosol)

3. acetyl adenylate:CoA acetyltransferase (rxn00176_c0), EC 6.2.1.1
   CoA + Acetyl adenylate -> H+ + AMP + Acetyl-CoA  (cytosol)

4. L-Leucine:2-oxoglutarate aminotransferase (rxn00806_c0), EC 2.6.1.42
   2-Oxoglutarate + L-Leucine <-> L-Glutamate + 4MOP  (cytosol)
   Genes: QQQ93856_1 or QQQ94490_1

5. L-Valine:2-oxoglutarate aminotransferase (rxn00903_c0), EC 2.6.1.42
   2-Oxoglutarate + L-Valine <-> L-Glutamate + 3-Methyl-2-oxobutanoate  (cytosol)
   Genes: QQQ93856_1 or QQQ94490_1

6. L-Isoleucine:2-oxoglutarate aminotransferase (rxn01575_c0), EC 2.6.1.42
   2-Oxoglutarate + L-Isoleucine <-> L-Glutamate + 3MOP  (cytosol)
   Genes: QQQ93856_1 or QQQ94490_1

7. 2-oxobutanoate:ferredoxin 2-oxidoreductase (CoA-propionylating) (rxn05940_c0), EC 1.2.7.1, 1.2.7.2
   CoA + 2-Oxobutyrate + 2 Oxidizedferredoxin -> H+ + CO2 + Propionyl-CoA + 2 Reducedferredoxin  (cytosol)
   Genes: QQQ93641_1 and QQQ93852_1 and QQQ94153_1

Genes: QQQ93856_1, QQQ94490_1, QQQ93641_1, QQQ93852_1, QQQ94153_1